SRR9275062.asm1 (Gibbons-Lab/2021_microbiome_course_data): Xenobiotic tolerance
Organism: an organism or community that the file does not name
11 reactions and 4 genes.
The model file names no subsystems; reactions are grouped by the subsystem or pathway that their identifiers have in BiGG, VMH, KEGG or MetaCyc, so a group may be only a fragment of its pathway.

reaction | equation | compartment | EC | gene rule | PMID
TNTR1: TNT nitroreductase 4 Hydroxylamino 2 6 dinitrotoluene | H+ + 2 NADPH + 2 4 6 Trinitrotoluene → 4 Hydroxylamino 2 6 dinitrotoluene + H2O + 2 NADP+ | cytosol | - | k141_12_41 | -
TNTHAC1: 2 4 6 dinitrotoluene meisenheimer dihydrideTNT derived hydroxylamines condensation | 4 Hydroxylamino 2 6 dinitrotoluene + 2 4 6 trinitrotoluene Meisenheimer dihydride complex → N N bis 3 5 dinitrotolyl amine + H2O + Nitrite | cytosol | - | none (spontaneous) | -
DNTAep: N N bis 3 5 dinitrotolyl  amine extrusion pump | N N bis 3 5 dinitrotolyl amine [cytosol] + H+ [periplasm] → N N bis 3 5 dinitrotolyl amine [extracellular space] + H+ [cytosol] | several | - | k141_127_12 and k141_132_15 and k141_56_113 | -
TNTR1x: TNT nitroreductase 4 Hydroxylamino 2 6 dinitrotoluene | H+ + 2 NADH + 2 4 6 Trinitrotoluene → 4 Hydroxylamino 2 6 dinitrotoluene + H2O + 2 NAD+ | cytosol | - | k141_12_41 | -
TNTR2: TNT nitroreductase 2 Hydroxylamino 4 6 dinitrotoluene | H+ + 2 NADPH + 2 4 6 Trinitrotoluene → 2 Hydroxylamino 4 6 dinitrotoluene + H2O + 2 NADP+ | cytosol | - | k141_12_41 | -
TNTHAC2: 2 4 6 dinitrotoluene meisenheimer dihydrideTNT derived hydroxylamines condensation | 2 Hydroxylamino 4 6 dinitrotoluene + 2 4 6 trinitrotoluene Meisenheimer dihydride complex → N 2 methyl 3 5 dinitrophenyl 4 methyl 3 5 dinitroaniline + H2O + Nitrite | cytosol | - | none (spontaneous) | -
MDNTHAep: N  2 methyl 3 5 dinitrophenyl  4 methyl 3 5 dinitroaniline extrusion pump | N 2 methyl 3 5 dinitrophenyl 4 methyl 3 5 dinitroaniline [cytosol] + H+ [periplasm] → N 2 methyl 3 5 dinitrophenyl 4 methyl 3 5 dinitroaniline [extracellular space] + H+ [cytosol] | several | - | k141_127_12 and k141_132_15 and k141_56_113 | -
TNTR2x: TNT nitroreductase 2 Hydroxylamino 4 6 dinitrotoluene | H+ + 2 NADH + 2 4 6 Trinitrotoluene → 2 Hydroxylamino 4 6 dinitrotoluene + H2O + 2 NAD+ | cytosol | - | k141_12_41 | -
TNTR3: TNT nitroreductase Meisenheimer monohydride complex forming | H+ + NADPH + 2 2 4 6 Trinitrotoluene → NADP+ + 2 2 4 6 Trinitrotoluene Meisenheimer monohydride complex | cytosol | - | - | -
TNTR4: TNT nitroreductase Meisenheimer dihydride complex forming | H+ + NADPH + 2 2 4 6 Trinitrotoluene Meisenheimer monohydride complex → NADP+ + 2 2 4 6 trinitrotoluene Meisenheimer dihydride complex | cytosol | - | - | -
TNTep: 2 4 6 trinitrotoluene extrusion pump | H+ [periplasm] + 2 4 6 Trinitrotoluene [cytosol] → H+ [cytosol] + 2 4 6 Trinitrotoluene [extracellular space] | several | - | k141_127_12 and k141_132_15 and k141_56_113 | -